One subsystem of AGORA2 Klebsiella pneumoniae subsp pneumoniae KPNIH7, a genome-scale metabolic model of Klebsiella pneumoniae subsp pneumoniae KPNIH7, version 2.01: 12 reactions and 14 genes.
Reactions are grouped by the subsystem they have in other AGORA2 strains.

- N-Acetyl-D-galactosaminyl-1,4-beta-N-acetylneuraminyl-2,3-alpha-D- galactosyl-1,4-beta-D-glucosylceramide + H2O <=> N-acetylneuraminate + GA2 in the cytoplasm. N-Acetyl-D-galactosaminyl-(N-acetylneuraminyl)-D-galactosyl-D-glucosylceramide Hydrolase, encoded by KPNIH7_RS25080 or KPNIH7_RS18660 or WP_004151964.1 or WP_002912825.1 or KPNIH7_RS21160.
- beta-D-Galactosyl-1,4-beta-D-glucosylceramide + N-acetylneuraminate <=> alpha-N-acetylneuraminosyl-(2->3)-beta-D-galactosyl-(1->4)-beta-D-glucosylceramide(1-) + H2O in the cytoplasm. (N-Acetylneuraminyl)-D-galactosyl-D-glucosylceramide hydrolase, encoded by WP_004151964.1 or WP_002912825.1 or KPNIH7_RS21160 or KPNIH7_RS18660 or KPNIH7_RS25080.
- beta-D-Galactosyl-1,4-beta-D-glucosylceramide + H2O <=> D-Galactose + D-glucosyl-N-acylsphingosine in the cytoplasm. beta-D-Galactosyl-1,4-beta-D-glucosylceramide galactohydrolase, encoded by WP_002892001.1 or KPNIH7_RS04060 or KPNIH7_RS27075 or KPNIH7_RS14070.
- beta-D-Galactosyl-1,4-beta-D-glucosylceramide + H2O <=> beta D-Galactose + D-glucosyl-N-acylsphingosine in the cytoplasm. beta-D-Galactosyl-1,4-beta-D-glucosylceramide galactohydrolase, encoded by WP_002892001.1 or KPNIH7_RS14070 or KPNIH7_RS04060 or KPNIH7_RS27075.
- ceramide 1-phosphate(2-) + H2O => N-acylsphingosine + phosphate in the cytoplasm. Phosphatidate Phosphatase (EC 3.1.3.4), encoded by WP_002911505.1.
- N-acylsphingosine + Phosphatidylcholine => diglyceride + sphingomyelin betaine in the cytoplasm. Sphingomyelin Synthase (Homo Sapiens), encoded by WP_002921035.1.
- H2O + sphingomyelin betaine => choline phosphate(1-) + N-acylsphingosine + H+ in the cytoplasm. Sphingomyelin Phosphodiesterase (EC 3.1.4.12), encoded by KPNIH7_RS12330 or WP_002886704.1.
- Phosphodimethylethanolamine + S-Adenosyl-L-methionine <=> S-Adenosyl-L-homocysteine + choline phosphate(1-) in the cytoplasm. S-Adenosyl-L-Methionine:Phosphodimethylethanolamine N-Methyltransferase (EC 2.1.1.103), encoded by WP_004150429.1.
- N-methylethanolaminium phosphate(1-) + S-Adenosyl-L-methionine <=> Phosphodimethylethanolamine + S-Adenosyl-L-homocysteine + 2 H+ in the cytoplasm. S-Adenosyl-L-Methionine:Methylethanolamine Phosphate N-Methyltransferase (EC 2.1.1.103), encoded by WP_004150429.1.
- H2O + sphingosine 1-phosphate(1-) => phosphate + sphingosine(1+) in the cytoplasm. Phosphatidate Phosphatase (EC 3.1.3.4), encoded by WP_002911505.1.
- N-acetylneuraminosyl-D-galactosyl-N-acetyl-D-galactosaminyl-(N-acetylneuraminosyl)-D-galactosyl-D-glucosylceramide dianion + H2O => N-acetylneuraminate + ganglioside GM1 in the cytoplasm. Sialidase, Cytosol (Neu2), encoded by KPNIH7_RS18660 or WP_004151964.1 or WP_002912825.1 or KPNIH7_RS21160 or KPNIH7_RS25080.
- H2O + (2S,3R)-2-azaniumyl-3-hydroxyoctadecyl phosphate => phosphate + sphinganine(1+) in the cytoplasm. 3-Sn-Phosphatidate Phosphohydrolase Sphingolipid Metabolism (EC 3.1.3.4), encoded by WP_002911505.1.

Subsystem: Sphingolipid metabolism